One subsystem of iJS747 (opencobra/m_model_collection), a genome-scale metabolic model of Geobacter sulfurreducens PCA: 17 reactions and 19 genes.
The model file names no subsystems; reactions are grouped by the subsystem or pathway that their identifiers have in BiGG, VMH, KEGG or MetaCyc, so a group may be only a fragment of its pathway.

1. acetylornithine transaminase, EC 2.6.1.11
   acorn + akg <=> glu-L + acg5sa  (cytoplasm)
   Genes: GSU0151

2. N-acetyl-g-glutamyl-phosphate reductase, EC 1.2.1.38
   pi + acg5sa + nadp <=> nadph + h + acg5p  (cytoplasm)
   Genes: GSU2874

3. N-acetylglutamate synthase, EC 2.3.1.1
   glu-L + accoa => h + acglu + coa  (cytoplasm)
   Genes: GSU2061 or GSU2049

4. acetylglutamate kinase, EC 2.7.2.8
   atp + acglu => adp + acg5p  (cytoplasm)
   Genes: GSU0150

5. glutamate 5-kinase, EC 2.7.2.11
   glu-L + atp => glu5p + adp  (cytoplasm)
   Genes: GSU3212

6. glutamate-5-semialdehyde dehydrogenase, EC 1.2.1.41
   nadph + h + glu5p => pi + glu5sa + nadp  (cytoplasm)
   Genes: GSU3211

7. L-glutamate 5-semialdehyde dehydratase (spontaneous)
   glu5sa <=> h2o + 1pyr5c + h  (cytoplasm)

8. 1-pyrroline-5-carboxylate dehydrogenase, EC 1.2.1.88, 1.5.1.12
   2 h2o + 1pyr5c + nad => glu-L + h + nadh  (cytoplasm)
   Genes: GSU3395

9. carbamate kinase
   atp + cbm => cbp + adp  (cytoplasm)
   Genes: GSU2487

10. ornithine carbamoyltransferase, EC 2.1.3.3
   cbp + orn-L <=> citr-L + h + pi  (cytoplasm)
   Genes: GSU0152

11. argininosuccinate synthase, EC 6.3.4.5
   citr-L + asp-L + atp => ppi + h + argsuc + amp  (cytoplasm)
   Genes: GSU0153

12. argininosuccinate lyase, EC 4.3.2.1
   argsuc <=> fum + arg-L  (cytoplasm)
   Genes: GSU0156

13. arginine decarboxylase, EC 4.1.1.19
   h + arg-L => agm + co2  (cytoplasm)
   Genes: GSU2537

14. carbamoyl-phosphate synthase (glutamine-hydrolysing), EC 6.3.5.5
   h2o + 2 atp + gln-L + hco3 => cbp + pi + 2 h + 2 adp + glu-L  (cytoplasm)
   Genes: GSU1273 and GSU1276

15. spermidine synthase, EC 2.5.1.16
   ametam + ptrc => h + spmd + 5mta  (cytoplasm)
   Genes: GSU2502

16. methylthioadenosine nucleosidase, EC 3.2.2.16, 3.2.2.9
   h2o + 5mta => ade + 5mtr  (cytoplasm)
   Genes: GSU0453 or GSU1897

17. 5'-methylthioadenosine phosphorylase, EC 2.4.2.28
   pi + 5mta => ade + 5mdr1p  (cytoplasm)
   Genes: GSU1112

Genes: GSU0150, GSU2061, GSU2049, GSU0151, GSU2874, GSU2537, GSU0156, GSU0153, GSU2487, GSU1273, GSU1276, GSU3211, GSU3212, GSU0453, GSU1897, GSU1112, GSU0152, GSU3395, GSU2502

Subsystem: Arginine and proline metabolism